Organism: Aeromonas media WS
Category: Metabolite Pathway / Metabolic
Propagated by homology from SMP0631098

Description:
Phospholipids are membrane components in E. coli. The major phospholipids of E. coli are phosphatidylethanolamine, phosphatidylglycerol, and cardiolipin. All phospholipids contain sn-glycerol-3-phosphate esterified with fatty acids at the sn-1 and sn-2 positions. The reaction starts from a glycerone phosphate (dihydroxyacetone phosphate) produced in glycolysis. The glycerone phosphate is transformed into an sn-glycerol 3-phosphate (glycerol 3 phosphate) by NADPH-driven glycerol-3-phosphate dehydrogenase. sn-Glycerol 3-phosphate is transformed to a 1-acyl-sn-glycerol 3-phosphate (lysophosphatidic acid). This can be achieved by an sn-glycerol-3-phosphate acyltransferase that interacts either with a long-chain acyl-CoA or with an acyl-[acp]. The 1-acyl-sn-glycerol 3-phosphate is transformed into a 1,2-diacyl-sn-glycerol 3-phosphate (phosphatidic acid) through a 1-acylglycerol-3-phosphate O-acyltransferase. This compound is then converted into a CPD-diacylglycerol through a CTP phosphatidate cytididyltransferase. CPD-diacylglycerol can be transformed either into an L-1-phosphatidylserine or an L-1-phosphatidylglycerol-phosphate through a phosphatidylserine synthase or a phosphatidylglycerophosphate synthase, respectively. The L-1-phosphatidylserine transforms into L-1-phosphatidylethanolamine through a phosphatidylserine decarboxylase. On the other hand, L-1-phosphatidylglycerol-phosphate gets transformed into an L-1-phosphatidyl-glycerol through a phosphatidylglycerophosphatase. These 2 products combine to produce a cardiolipin and an ethanolamine. The L-1 phosphatidyl-glycerol can also interact with cardiolipin synthase resulting in a glycerol and a cardiolipin.

Pathway: Cardiolipin Biosynthesis CL(19:iso/16:1(9Z)/19:iso/16:1(9Z)) (SMP0672631)